Organism: Homo sapiens
Category: Metabolic

Description
A triglyceride (TG, triacylglycerol, TAG, or triacylglyceride) is an ester derived from glycerol and three fatty acids. Triglycerides are the main constituents of body fat in humans and other animals, as well as vegetable fat. They are also present in the blood to enable the bidirectional transference of adipose fat and blood glucose from the liver, and are a major component of human skin oils. (Wikipedia) De novo biosynthesis of triglycerides is also known as the phosphatidic acid pathway, and it is mainly associated with the liver and adipose tissue. All membrane-localized enzymes are coloured dark green in the image. First, dihydroxyacetone phosphate (or glycerone phosphate) from glycolysis is used by the cytosolic enzyme glycerol-3-phosphate dehydrogenase [NAD(+)] to synthesize sn-glycerol 3-phosphate. Second, the mitochondrial outer membrane enzyme glycerol-3-phosphate acyltransferase esterifies an acyl-group to the sn-1 position of sn-glycerol 3-phosphate to form 1-acyl-sn-glycerol 3-phosphate (lysophosphatidic acid or LPA). The next three steps are localized to the endoplasmic reticulum membrane. The enzyme 1-acyl-sn-glycerol-3-phosphate acyltransferase converts LPA into phosphatidic acid (1,2-diacyl-sn-glycerol 3-phosphate) by esterifying an acyl-group to the sn-2 position of the glycerol backbone. Next, magnesium-dependent phosphatidate phosphatase catalyzes the conversion of phosphatidic acid into diacylglycerol. Last, the enzyme diacylglycerol O-acyltransferase synthesizes triacylglycerol from diacylglycerol and a fatty acyl-CoA.

Reactions
1. NADH + Dihydroxyacetone phosphate + Hydrogen Ion => NAD + Glycerol 3-phosphate; enzyme: Glycerol-3-phosphate dehydrogenase [NAD(+)], cytoplasmic (GPD1)
2. Anteisoheneicosanoyl-CoA + Glycerol 3-phosphate => Coenzyme A + LPA(a-21:0/0:0); enzyme: Glycerol-3-phosphate acyltransferase 1, mitochondrial (GPAM)
3. Isotetracosanoyl-CoA + LPA(a-21:0/0:0) => Coenzyme A + PA(a-21:0/i-24:0); enzyme: 1-acyl-sn-glycerol-3-phosphate acyltransferase alpha (AGPAT1)
4. Water + PA(a-21:0/i-24:0) => DG(a-21:0/i-24:0/0:0) + Phosphate; enzyme: Phosphatidate phosphatase LPIN1 (LPIN1)
5. Anteisopentadecanoyl-CoA + DG(a-21:0/i-24:0/0:0) => Coenzyme A + TG(a-21:0/i-24:0/a-15:0); enzyme: Diacylglycerol O-acyltransferase 1 (DGAT1)

Linked pathways
Glycolysis via Dihydroxyacetone phosphate

Proteins
Glycerol-3-phosphate acyltransferase 1, mitochondrial (GPAM, Q9HCL2); Glycerol-3-phosphate dehydrogenase [NAD(+)], cytoplasmic (GPD1, P21695); 1-acyl-sn-glycerol-3-phosphate acyltransferase alpha (AGPAT1, Q99943); Diacylglycerol O-acyltransferase 1 (DGAT1, O75907); Phosphatidate phosphatase LPIN1 (LPIN1, Q14693)

Metabolites
Anteisoheneicosanoyl-CoA; Anteisopentadecanoyl-CoA; Coenzyme A; DG(a-21:0/i-24:0/0:0); Dihydroxyacetone phosphate; Glycerol 3-phosphate; Hydrogen Ion; Isotetracosanoyl-CoA; LPA(a-21:0/0:0); NAD; NADH; PA(a-21:0/i-24:0); Phosphate; TG(a-21:0/i-24:0/a-15:0); Water

References
PMID 18238778, PMID 21873652, PMID 16214399, PMID 8944226, PMID 24549054, PMID 7772607, PMID 14702039, PMID 17974005

Pathway: De Novo Triacylglycerol Biosynthesis TG(a-21:0/i-24:0/a-15:0) (SMP0038720, PW039624)